EColiGenomeScale (ECGS) (anicetdji/metabolic-modelling): genome-scale metabolic model of an organism or community that the file does not name
File ECGS.xml in the GitHub repository anicetdji/metabolic-modelling.

The model has 2583 reactions, 2138 metabolites and 0 genes. Metabolites by compartment: cytosol 1041, periplasm 442, external_Species 331, extracellular space 324.
The model file names no subsystems; reactions are grouped by the subsystem or pathway that their identifiers have in BiGG, VMH, KEGG or MetaCyc, so a group may be only a fragment of its pathway.

Subsystems (reactions, genes):
- Transport, Inner Membrane: 321, 0
- Transport, Outer Membrane Porin: 268, 0
- Glycerophospholipid metabolism: 248, 0
- Cofactor and Prosthetic Group Biosynthesis: 218, 0
- Alternate Carbon Metabolism: 194, 0
- Exchange/demand reaction: 158, 0
- Nucleotide Salvage Pathway: 139, 0
- Transport: 138, 0
- Cell Envelope Biosynthesis: 134, 0
- Inorganic Ion Transport and Metabolism: 112, 0
- Lipopolysaccharide Biosynthesis / Recycling: 71, 0
- Oxidative Phosphorylation: 48, 0
- Transport, Outer Membrane: 45, 0
- Exchange and demand reactions: 43, 0
- Membrane Lipid Metabolism: 41, 0
- Arginine and proline metabolism: 40, 0
- Murein Recycling: 38, 0
- Purine and Pyrimidine Biosynthesis: 25, 0
- Tyrosine, Tryptophan, and Phenylalanine Metabolism: 23, 0
- tRNA charging: 22, 0
- Glycolysis / Gluconeogenesis: 22, 0
- Threonine and Lysine Metabolism: 17, 0
- Valine, leucine, and isoleucine metabolism: 16, 0
- Nitrogen metabolism: 15, 0
- Methionine Metabolism: 15, 0
- Murein Biosynthesis: 15, 0
- Citric Acid Cycle: 14, 0
- Glycine and Serine Metabolism: 14, 0
- Cysteine Metabolism: 12, 0
- Pentose phosphate pathway: 12, 0
- Reactions with no subsystem: 10, 0
- Pyruvate metabolism: 10, 0
- Histidine metabolism: 10, 0
- Methylglyoxal Metabolism: 9, 0
- Alanine and Aspartate Metabolism: 9, 0
- Folate Metabolism: 9, 0
- Anaplerotic Reactions: 8, 0
- Transport, periplasmatic: 7, 0
- Glutamate metabolism: 6, 0
- Glyoxylate Metabolism: 4, 0
- Alternate Carbon: 2, 0
- Biomass and maintenance functions: 2, 0
- ROS Detoxification: 2, 0
- Respiration: 2, 0
- Glycine, serine, alanine, and threonine metabolism: 2, 0
- Benzoate degradation: 1, 0
- Glycine, serine and threonine metabolism: 1, 0
- Alternate Carbon and Nitrogen source, Amines and Polyamines Metabolism: 1, 0
- Other Amino Acid Metabolism: 1, 0
- Sulfite metabolism: 1, 0
- Iron uptake and metabolism: 1, 0
- Glutathione metabolism: 1, 0
- Butanoate metabolism: 1, 0
- Ubiquinone and other terpenoid-quinone biosynthesis: 1, 0
- Selenoamino acid metabolism: 1, 0
- Sulfur metabolism: 1, 0
- Cofactor and Prosthetic Group Metabolism: 1, 0
- Nucleotides and nucleic acids: 1, 0

Biomass reaction Ec_biomass_iJO1366_WT_53p95M: 0.000223 10-Formyltetrahydrofolate [cytosol] + 0.000223 2-Demethylmenaquinol8 [cytosol] + 2.5e-05 [2Fe-2S]iron-sulfurcluster [cytosol] + 0.000248 [4Fe-4S]iron-sulfurcluster [cytosol] + 0.000223 5-Methyltetrahydrofolate [cytosol] + 0.000279 Acetyl-CoA [cytosol] + 0.000223 Adenosylcobalamin [cytosol] + 0.49915 L-Alanine [cytosol] + 0.000223 S-Adenosyl-L-methionine [cytosol] + 0.28742 L-Arginine [cytosol] + 0.23423 L-Asparagine [cytosol] + 0.23423 L-Aspartate [cytosol] + 54.12 ATP [cytosol] + 0.000116 bis-molybdopteringuaninedinucleotide [cytosol] + 2e-06 Biotin [cytosol] + 0.004952 Calcium [cytosol] + 0.000223 chorismate [cytosol] + 0.004952 Chloride [cytosol] + 0.000168 CoenzymeA [cytosol] + 2.4e-05 Co2+ [cytosol] + 0.1298 CTP [cytosol] + 0.000674 Cu2+ [cytosol] + 0.088988 L-Cysteine [cytosol] + 0.024805 dATP [cytosol] + 0.025612 dCTP [cytosol] + 0.025612 dGTP [cytosol] + 0.024805 dTTP [cytosol] + 0.000223 Enterochelin [cytosol] + 0.000223 Flavinadeninedinucleotideoxidized [cytosol] + 0.006388 Fe2+ [cytosol] + 0.007428 Fe3+ [cytosol] + 0.25571 L-Glutamine [cytosol] + 0.25571 L-Glutamate [cytosol] + 0.5953 Glycine [cytosol] + 0.15419 Glycogen C6H10O5 [cytosol] + 0.000223 Reducedglutathione [cytosol] + 0.20912 GTP [cytosol] + 48.7529 H2O [cytosol] + 0.000223 HemeO [cytosol] + 0.092056 L-Histidine [cytosol] + 0.28231 L-Isoleucine [cytosol] + 0.18569 potassium [cytosol] + 0.43778 L-Leucine [cytosol] + 3e-06 lipoate(proteinbound) [cytosol] + 0.33345 L-Lysine [cytosol] + 3.1e-05 Malonyl-CoA [cytosol] + 0.14934 L-Methionine [cytosol] + 0.008253 magnesium [cytosol] + 0.000223 5,10-Methylenetetrahydrofolate [cytosol] + 0.000658 Mn2+ [cytosol] + 7e-06 Molybdate [cytosol] + 7e-06 molybdopterincytosinedinucleotide [cytosol] + 7e-06 molybdopteringuaninedinucleotide [cytosol] + 0.000223 Menaquinol8 [cytosol] + 0.001787 Nicotinamideadeninedinucleotide [cytosol] + 4.5e-05 Nicotinamideadeninedinucleotide-reduced [cytosol] + 0.000112 Nicotinamideadeninedinucleotidephosphate [cytosol] + 0.000335 Nicotinamideadeninedinucleotidephosphate-reduced [cytosol] + 0.012379 Ammonium [cytosol] + 0.000307 nickel [cytosol] + 0.012366 phosphatidylethanolamine(dihexadecanoyl,n-C16:0) [cytosol] + 0.009618 phosphatidylethanolamine(dihexadec-9enoyl,n-C16:1) [cytosol] + 0.004957 phosphatidylethanolamine(dioctadec-11-enoyl,n-C18:1) [cytosol] + 0.005707 Phosphatidylglycerol(dihexadecanoyl,n-C16:0) [cytosol] + 0.004439 Phosphatidylglycerol(dihexadec-9-enoyl,n-C16:1) [cytosol] + 0.002288 Phosphatidylglycerol(dioctadec-11-enoyl,n-C18:1) [cytosol] + 0.18002 L-Phenylalanine [cytosol] + 0.000223 Protoheme [cytosol] + 0.2148 L-Proline [cytosol] + 0.03327 Putrescine [cytosol] + 0.000223 Pyridoxal5#-phosphate [cytosol] + 0.000223 Ubiquinol-8 [cytosol] + 0.000223 Riboflavin [cytosol] + 0.20968 L-Serine [cytosol] + 0.000223 Siroheme [cytosol] + 0.004126 Sulfate [cytosol] + 0.006744 Spermidine [cytosol] + 9.8e-05 Succinyl-CoA [cytosol] + 0.000223 5,6,7,8-Tetrahydrofolate [cytosol] + 0.000223 Thiaminediphosphate [cytosol] + 0.24651 L-Threonine [cytosol] + 0.055234 L-Tryptophan [cytosol] + 0.13399 L-Tyrosine [cytosol] + 5.5e-05 Undecaprenyldiphosphate [cytosol] + 0.1401 UTP [cytosol] + 0.41118 L-Valine [cytosol] + 0.000324 Zinc [cytosol] + 0.008151 coreoligosaccharidelipidA [extracellular space] + 0.002944 cardiolipin(tetrahexadecanoyl,n-C16:0) [periplasm] + 0.00229 cardiolipin(tetrahexadec-9-enoyl,n-C16:1) [periplasm] + 0.00118 cardiolipin(tetraoctadec-11-enoyl,n-C18:1) [periplasm] + 0.001345 twolinkeddisacharidetripeptidemureinunits(uncrosslinked,middleofchain) [periplasm] + 0.000605 twodisacharidelinkedmureinunits,tripeptidecrosslinkedtetrapeptide(A2pm-D-ala)(middleofchain) [periplasm] + 0.005381 twolinkeddisacharidetetrapeptidemureinunits(uncrosslinked,middleofchain) [periplasm] + 0.005448 twodisacharidelinkedmureinunits,tetrapeptidecorsslinkedtetrapeptide(A2pm-D-ala)(middleofchain) [periplasm] + 0.000673 threedisacharidelinkedmureinunits(tetrapeptidecrosslinkedtetrapeptide(A2pm-D-ala)tetrapeptidecorsslinkedtetrapeptide(A2pm-D-ala))(middleofchain) [periplasm] + 0.031798 phosphatidylethanolamine(dihexadecanoyl,n-C16:0) [periplasm] + 0.024732 phosphatidylethanolamine(dihexadec-9enoyl,n-C16:1) [periplasm] + 0.012747 phosphatidylethanolamine(dioctadec-11-enoyl,n-C18:1) [periplasm] + 0.004892 Phosphatidylglycerol(dihexadecanoyl,n-C16:0) [periplasm] + 0.003805 Phosphatidylglycerol(dihexadec-9-enoyl,n-C16:1) [periplasm] + 0.001961 Phosphatidylglycerol(dioctadec-11-enoyl,n-C18:1) [periplasm] => 53.95 ADP [cytosol] + 53.95 H+ [cytosol] + 53.9459 Phosphate [cytosol] + 0.74983 Diphosphate [cytosol] + Biomass [external_Species]

Biomass reaction Ec_biomass_iJO1366_core_53p95M: 0.000223 10-Formyltetrahydrofolate [cytosol] + 2.6e-05 [2Fe-2S]iron-sulfurcluster [cytosol] + 0.000223 2-Octaprenyl-6-hydroxyphenol [cytosol] + 0.00026 [4Fe-4S]iron-sulfurcluster [cytosol] + 0.51369 L-Alanine [cytosol] + 0.000223 S-Adenosyl-L-methionine [cytosol] + 0.29579 L-Arginine [cytosol] + 0.24105 L-Asparagine [cytosol] + 0.24105 L-Aspartate [cytosol] + 54.1248 ATP [cytosol] + 0.000122 bis-molybdopteringuaninedinucleotide [cytosol] + 2e-06 Biotin [cytosol] + 0.005205 Calcium [cytosol] + 0.005205 Chloride [cytosol] + 0.000576 CoenzymeA [cytosol] + 2.5e-05 Co2+ [cytosol] + 0.13351 CTP [cytosol] + 0.000709 Cu2+ [cytosol] + 0.09158 L-Cysteine [cytosol] + 0.026166 dATP [cytosol] + 0.027017 dCTP [cytosol] + 0.027017 dGTP [cytosol] + 0.026166 dTTP [cytosol] + 0.000223 Flavinadeninedinucleotideoxidized [cytosol] + 0.006715 Fe2+ [cytosol] + 0.007808 Fe3+ [cytosol] + 0.26316 L-Glutamine [cytosol] + 0.26316 L-Glutamate [cytosol] + 0.61264 Glycine [cytosol] + 0.2151 GTP [cytosol] + 48.6015 H2O [cytosol] + 0.094738 L-Histidine [cytosol] + 0.29053 L-Isoleucine [cytosol] + 0.19519 potassium [cytosol] + 0.45053 L-Leucine [cytosol] + 0.34316 L-Lysine [cytosol] + 0.15369 L-Methionine [cytosol] + 0.008675 magnesium [cytosol] + 0.000223 5,10-Methylenetetrahydrofolate [cytosol] + 0.000691 Mn2+ [cytosol] + 7e-06 Molybdate [cytosol] + 0.001831 Nicotinamideadeninedinucleotide [cytosol] + 0.000447 Nicotinamideadeninedinucleotidephosphate [cytosol] + 0.013013 Ammonium [cytosol] + 0.000323 nickel [cytosol] + 0.017868 phosphatidylethanolamine(dihexadecanoyl,n-C16:0) [cytosol] + 0.054154 phosphatidylethanolamine(dihexadec-9enoyl,n-C16:1) [cytosol] + 0.18527 L-Phenylalanine [cytosol] + 0.000223 Protoheme [cytosol] + 0.22106 L-Proline [cytosol] + 0.000223 Pyridoxal5#-phosphate [cytosol] + 0.000223 Riboflavin [cytosol] + 0.21579 L-Serine [cytosol] + 0.000223 Siroheme [cytosol] + 0.004338 Sulfate [cytosol] + 0.000223 5,6,7,8-Tetrahydrofolate [cytosol] + 0.000223 Thiaminediphosphate [cytosol] + 0.25369 L-Threonine [cytosol] + 0.056843 L-Tryptophan [cytosol] + 0.1379 L-Tyrosine [cytosol] + 5.5e-05 Undecaprenyldiphosphate [cytosol] + 0.1441 UTP [cytosol] + 0.42316 L-Valine [cytosol] + 0.000341 Zinc [cytosol] + 0.019456 KDO(2)-lipidIV(A) [extracellular space] + 0.013894 twodisacharidelinkedmureinunits,pentapeptidecrosslinkedtetrapeptide(A2pm-D-ala)(middleofchain) [periplasm] + 0.045946 phosphatidylethanolamine(dihexadecanoyl,n-C16:0) [periplasm] + 0.02106 phosphatidylethanolamine(dihexadec-9enoyl,n-C16:1) [periplasm] => 53.95 ADP [cytosol] + 53.95 H+ [cytosol] + 53.9457 Phosphate [cytosol] + 0.7739 Diphosphate [cytosol] + Biomass [external_Species]